Caprolactam degradation in Sphingobium chlorophenolicum L-1
Subsystem of Path2Models BMID000000140736, a genome-scale metabolic model of Sphingobium chlorophenolicum L-1. It holds 5 reactions and 25 genes.
The model assigns no subsystems; reactions are grouped by the KEGG pathway of their KEGG reaction, so a group may be only a fragment of its pathway. Arrows are two-way because the pipeline did not curate directions.

1. (S)-3-hydroxyacyl-CoA:NAD+ oxidoreductase (MNXR60328_i), EC 1.1.1.157, 1.1.1.35
   H(+) + NADH(2-) + 3-oxoadipyl-CoA(5-) <=> 3-hydroxyadipyl-CoA + NAD(+)  (intracellular)
   Genes: Sphch_2045 or Sphch_0181 or Sphch_1081 or MetaCyc_GJJA_3408_MONOMER or MetaCyc_GJJA_3634_MONOMER or MetaCyc_GJJA_3646_MONOMER or MetaCyc_GJJA_3669_MONOMER or MetaCyc_GJJA_3712_MONOMER or MetaCyc_GJJA_3943_MONOMER

2. (3S)-3-hydroxyacyl-CoA hydro-lyase (MNXR60329_i), EC 4.2.1.17
   H2O + 2,3-didehydroadipoyl-CoA <=> 3-hydroxyadipyl-CoA  (intracellular)
   Genes: Sphch_0999 or Sphch_1073 or Sphch_1075 or Sphch_3060 or Sphch_3241 or Sphch_3252 or Sphch_3256 or Sphch_3613 or Sphch_3655 or Sphch_4000 or Sphch_0181 or Sphch_1081

3. cyclohexanol:NAD+ oxidoreductase (MNXR6902_i), EC 1.1.1.1, 1.1.1.163, 1.1.1.243, 1.1.1.245, 1.1.1.90
   H(+) + NADH(2-) + cyclohexanone <=> cyclohexanol + NAD(+)  (intracellular)
   Genes: Sphch_3797 or Sphch_3848

4. R06943 (MNXR60330_i), EC 1.3.99.-
   FAD + cis-3,4-dehydroadipyl-CoA <=> FADH2 + 2,3-didehydroadipoyl-CoA  (intracellular)
   Genes: Sphch_0994 or Sphch_3829

5. epsilon-Caprolactone lactonohydrolase (MNXR15422_i), EC 3.1.1.-, 3.1.1.17
   H2O + hexano-6-lactone <=> H(+) + 6-hydroxyhexanoate  (intracellular)
   Genes: Sphch_3563 or Sphch_4060

Genes: Sphch_0999, Sphch_1073, Sphch_1075, Sphch_3060, Sphch_3241, Sphch_3252, Sphch_3256, Sphch_3613, Sphch_3655, Sphch_4000, Sphch_0181, Sphch_1081, Sphch_2045, MetaCyc_GJJA_3408_MONOMER, MetaCyc_GJJA_3634_MONOMER, MetaCyc_GJJA_3646_MONOMER, MetaCyc_GJJA_3669_MONOMER, MetaCyc_GJJA_3712_MONOMER, MetaCyc_GJJA_3943_MONOMER, Sphch_0994, Sphch_3829, Sphch_3797, Sphch_3848, Sphch_3563, Sphch_4060